One subsystem of target_model_Cluster36_t1pks_otherks (kaist-sbml/gem), a genome-scale metabolic model of an organism or community that the file does not name: 9 reactions and 13 genes.

reaction | equation | compartment | EC | gene rule | PMID
alpha-L-arabinan arabinofuranohydrolase | H2O ⇌ L-Arabinose + Arabinan | cytoplasm | - | SAP1_RS34790 or SAP1_RS29700 | -
protein-N(pi)-phosphohistidine:N-acetylmuramate 6-phosphotransferase | N-acetylmuramate + Protein ⇌ N-acetylmuramate 6-phosphate + Protein | cytoplasm | - | SAP1_RS20335 | -
protein-N(pi)-phosphohistidine:D-glucosamine 6-phosphotransferase | Protein + 2-ammonio-2-deoxy-D-glucopyranose ⇌ Protein + D-Glucosamine 6-phosphate | cytoplasm | - | SAP1_RS20335 | -
R08860 | Protein + L-fucose ⇌ Protein + beta-L-fucose 1-phosphate(2-) | cytoplasm | - | SAP1_RS20335 | -
protein-N(pi)-phosphohistidine:N-acetyl-D-glucosamine 6-phosphotransferase | Protein + N-Acetyl-D-glucosamine ⇌ N-Acetyl-D-glucosamine 6-phosphate + Protein | cytoplasm | - | SAP1_RS20335 | -
Chitosan N-acetylglucosaminohydrolase | H2O ⇌ chitosan + D-Glucosaminide | cytoplasm | - | SAP1_RS10640 or SAP1_RS31955 | -
beta-D-glucosaminide glucosaminohydrolase | H2O ⇌ 2-ammonio-2-deoxy-D-glucopyranose + D-Glucosaminide | cytoplasm | - | SAP1_RS06620 | -
[1,4-(N-Acetyl-beta-D-glucosaminyl)]n glycanohydrolase | H2O ⇌ N-Acetyl-D-glucosamine + Chitin | cytoplasm | - | SAP1_RS16925 or SAP1_RS09275 or SAP1_RS35635 or SAP1_RS13515 or SAP1_RS15005 or SAP1_RS27170 or SAP1_RS29160 | -
[1,4-(N-Acetyl-beta-D-glucosaminyl)]n glycanohydrolase | H2O ⇌ N-Acetyl-beta-D-glucosaminide + Chitin | cytoplasm | - | SAP1_RS16925 or SAP1_RS09275 or SAP1_RS35635 or SAP1_RS13515 or SAP1_RS15005 or SAP1_RS27170 or SAP1_RS29160 | -

Subsystem: Amino sugar and nucleotide sugar metabolism